Organism: Mus musculus
Category: Metabolite Pathway / Metabolic
Propagated by homology from SMP0033555

Summary
A triglyceride (TG, triacylglycerol, TAG, or triacylglyceride) is an ester derived from glycerol and three fatty acids. Triglycerides are the main constituents of body fat in humans and other animals, as well as vegetable fat. They are also present in the blood to enable the bidirectional transference of adipose fat and blood glucose from the liver, and are a major component of human skin oils (Wikipedia). De novo biosynthesis of triglycerides is also known as the phosphatidic acid pathway, and it is mainly associated with the liver and adipose tissue. All membrane-localized enzymes are coloured dark green in the image. First, dihydroxyacetone phosphate (or glycerone phosphate) from glycolysis is used by the cytosolic enzyme glycerol-3-phosphate dehydrogenase [NAD(+)] to synthesize sn-glycerol 3-phosphate. Second, the mitochondrial outer membrane enzyme glycerol-3-phosphate acyltransferase esterifies an acyl-group to the sn-1 position of sn-glycerol 3-phosphate to form 1-acyl-sn-glycerol 3-phosphate (lysophosphatidic acid or LPA). The next three steps are localized to the endoplasmic reticulum membrane. The enzyme 1-acyl-sn-glycerol-3-phosphate acyltransferase converts LPA into phosphatidic acid (1,2-diacyl-sn-glycerol 3-phosphate) by esterifying an acyl-group to the sn-2 position of the glycerol backbone. Next, magnesium-dependent phosphatidate phosphatase catalyzes the conversion of phosphatidic acid into diacylglycerol. Last, the enzyme diacylglycerol O-acyltransferase synthesizes triacylglycerol from diacylglycerol and a fatty acyl-CoA.

Reactions
1. NADH + Dihydroxyacetone phosphate + Hydrogen Ion => NAD + Glycerol 3-phosphate; catalyst: Glycerol-3-phosphate dehydrogenase [NAD(+)], cytoplasmic (Gpd1)
2. Nonadecanoyl-CoA + Glycerol 3-phosphate => Coenzyme A + LPA(19:0/0:0); catalyst: Glycerol-3-phosphate acyltransferase 1, mitochondrial (Gpam)
3. Transport: LPA(19:0/0:0) [Mitochondrial Outer Membrane] => LPA(19:0/0:0) [Endoplasmic Reticulum Membrane]
4. Isodocosanoyl-CoA + LPA(19:0/0:0) => Coenzyme A + PA(19:0/i-22:0); catalyst: 1-acyl-sn-glycerol-3-phosphate acyltransferase beta (Agpat2)
5. PA(19:0/i-22:0) + Water => DG(19:0/i-22:0/0:0) + Phosphate; catalyst: Phosphatidate phosphatase LPIN1 (Lpin1)
6. Anteisotridecanoyl-CoA + DG(19:0/i-22:0/0:0) => Coenzyme A + TG(19:0/i-22:0/a-13:0); catalyst: Diacylglycerol O-acyltransferase 1 (Dgat1)

Linked pathways
Glycolysis via Dihydroxyacetone phosphate

Proteins
Diacylglycerol O-acyltransferase 1 (Dgat1, Q9Z2A7); Glycerol-3-phosphate acyltransferase 1, mitochondrial (Gpam, Q61586); Phosphatidate phosphatase LPIN1 (Lpin1, Q91ZP3); 1-acyl-sn-glycerol-3-phosphate acyltransferase beta (Agpat2, Q8K3K7); Glycerol-3-phosphate dehydrogenase [NAD(+)], cytoplasmic (Gpd1, P13707)

Metabolites
Anteisotridecanoyl-CoA; Coenzyme A; DG(19:0/i-22:0/0:0); Dihydroxyacetone phosphate; Glycerol 3-phosphate; Hydrogen Ion; Isodocosanoyl-CoA; LPA(19:0/0:0); NAD; NADH; Nonadecanoyl-CoA; PA(19:0/i-22:0); Phosphate; TG(19:0/i-22:0/a-13:0); Water

References
PMID 8944226, PMID 3027100, PMID 3755721, PMID 3015943, PMID 11792863, PMID 11138012, PMID 16141072

Pathway: De Novo Triacylglycerol Biosynthesis TG(19:0/i-22:0/a-13:0) (SMP0101742, PW102782)